De Novo Triacylglycerol Biosynthesis TG(14:1(9Z)/18:3(6Z,9Z,12Z)/18:1(9Z)) (SMP0020962, PW021837)

Organism: Homo sapiens
Category: Metabolite Pathway / Metabolic

Summary:
A triglyceride (TG, triacylglycerol, TAG, or triacylglyceride) is an ester derived from glycerol and three fatty acids. Triglycerides are the main constituents of body fat in humans and other animals, as well as vegetable fat. They are also present in the blood to enable the bidirectional transference of adipose fat and blood glucose from the liver, and are a major component of human skin oils. (Wikipedia) De novo biosynthesis of triglycerides is also known as the phosphatidic acid pathway, and it is mainly associated with the liver and adipose tissue. All membrane-localized enzymes are coloured dark green in the image. First, dihydroxyacetone phosphate (or glycerone phosphate) from glycolysis is used by the cytosolic enzyme glycerol-3-phosphate dehydrogenase [NAD(+)] to synthesize sn-glycerol 3-phosphate. Second, the mitochondrial outer membrane enzyme glycerol-3-phosphate acyltransferase esterifies an acyl-group to the sn-1 position of sn-glycerol 3-phosphate to form 1-acyl-sn-glycerol 3-phosphate (lysophosphatidic acid or LPA). The next three steps are localized to the endoplasmic reticulum membrane. The enzyme 1-acyl-sn-glycerol-3-phosphate acyltransferase converts LPA into phosphatidic acid (1,2-diacyl-sn-glycerol 3-phosphate) by esterifying an acyl-group to the sn-2 position of the glycerol backbone. Next, magnesium-dependent phosphatidate phosphatase catalyzes the conversion of phosphatidic acid into diacylglycerol. Last, the enzyme diacylglycerol O-acyltransferase synthesizes triacylglycerol from diacylglycerol and a fatty acyl-CoA.

Proteins:
Glycerol-3-phosphate acyltransferase 1, mitochondrial (GPAM, Q9HCL2); Glycerol-3-phosphate dehydrogenase [NAD(+)], cytoplasmic (GPD1, P21695); 1-acyl-sn-glycerol-3-phosphate acyltransferase alpha (AGPAT1, Q99943); Diacylglycerol O-acyltransferase 1 (DGAT1, O75907); Phosphatidate phosphatase LPIN1 (LPIN1, Q14693)

Metabolites:
Coenzyme A; DG(14:1(9Z)/18:3(6Z,9Z,12Z)/0:0); Dihydroxyacetone phosphate; Glycerol 3-phosphate; Hydrogen Ion; LPA(14:1(9Z)/0:0); Myristoleoyl-CoA; NAD; NADH; Oleoyl-CoA; PA(14:1(9Z)/18:3(6Z,9Z,12Z)); Phosphate; TG(14:1(9Z)/18:3(6Z,9Z,12Z)/18:1(9Z)); Water; gamma-Linolenoyl-CoA

Steps:
1. NADH + Dihydroxyacetone phosphate + Hydrogen Ion => NAD + Glycerol 3-phosphate; enzyme: Glycerol-3-phosphate dehydrogenase [NAD(+)], cytoplasmic (GPD1)
2. Myristoleoyl-CoA + Glycerol 3-phosphate => Coenzyme A + LPA(14:1(9Z)/0:0); enzyme: Glycerol-3-phosphate acyltransferase 1, mitochondrial (GPAM)
3. gamma-Linolenoyl-CoA + LPA(14:1(9Z)/0:0) => Coenzyme A + PA(14:1(9Z)/18:3(6Z,9Z,12Z)); enzyme: 1-acyl-sn-glycerol-3-phosphate acyltransferase alpha (AGPAT1)
4. Water + PA(14:1(9Z)/18:3(6Z,9Z,12Z)) => DG(14:1(9Z)/18:3(6Z,9Z,12Z)/0:0) + Phosphate; enzyme: Phosphatidate phosphatase LPIN1 (LPIN1)
5. DG(14:1(9Z)/18:3(6Z,9Z,12Z)/0:0) + Oleoyl-CoA => Coenzyme A + TG(14:1(9Z)/18:3(6Z,9Z,12Z)/18:1(9Z)); enzyme: Diacylglycerol O-acyltransferase 1 (DGAT1)

Linked pathways:
Glycolysis via Dihydroxyacetone phosphate

References:
PMID 18238778, PMID 21873652, PMID 16214399, PMID 8944226, PMID 24549054, PMID 7772607, PMID 14702039, PMID 17974005